One subsystem of Path2Models BMID000000141335, a genome-scale metabolic model of Lactobacillus reuteri (strain JCM 1112): 2 reactions and 1 gene.
The model assigns no subsystems; reactions are grouped by the KEGG pathway of their KEGG reaction, so a group may be only a fragment of its pathway. Arrows are two-way because the pipeline did not curate directions.

1. butanoyl-CoA:acetyl-CoA C-butanoyltransferase, EC 2.3.1.155, 2.3.1.16, 2.3.1.9
   CoA + 3-oxohexanoyl-CoA ⇌ acetyl-CoA(4-) + butanoyl-CoA  (intracellular)
   Genes: LAR_0050

2. Palmitoyl-CoA hydrolase, EC 3.1.2.2, 3.1.2.22
   H2O + palmitoyl-CoA ⇌ H(+) + palmitate + CoA  (intracellular)

Subsystem: Fatty acid elongation